Cardiolipin Biosynthesis CL(8:0/i-16:0/i-18:0/i-18:0) (SMP0567268)

Organism: Bos taurus
Category: Metabolite Pathway / Metabolic
Propagated by homology from SMP0438346

Description
Cardiolipin (CL) is an important component of the inner mitochondrial membrane where it constitutes about 20% of the total lipid composition. It is essential for the optimal function of numerous enzymes that are involved in mitochondrial energy metabolism (Wikipedia). Cardiolipin biosynthesis occurs mainly in the mitochondria, but there also exists an alternative synthesis route for CDP-diacylglycerol that takes place in the endoplasmic reticulum. This second route may supplement this pathway. All membrane-localized enzymes are coloured dark green in the image. First, dihydroxyacetone phosphate (or glycerone phosphate) from glycolysis is used by the cytosolic enzyme glycerol-3-phosphate dehydrogenase [NAD(+)] to synthesize sn-glycerol 3-phosphate. Second, the mitochondrial outer membrane enzyme glycerol-3-phosphate acyltransferase esterifies an acyl-group to the sn-1 position of sn-glycerol 3-phosphate to form 1-acyl-sn-glycerol 3-phosphate (lysophosphatidic acid or LPA). Third, the enzyme 1-acyl-sn-glycerol-3-phosphate acyltransferase converts LPA into phosphatidic acid (PA or 1,2-diacyl-sn-glycerol 3-phosphate) by esterifying an acyl-group to the sn-2 position of the glycerol backbone. PA is then transferred to the inner mitochondrial membrane to continue cardiolipin synthesis. Fourth, magnesium-dependent phosphatidate cytidylyltransferase catalyzes the conversion of PA into CDP-diacylglycerol. Fifth, CDP-diacylglycerol--glycerol-3-phosphate 3-phosphatidyltransferase synthesizes phosphatidylglycerophosphate (PGP). Sixth, phosphatidylglycerophosphatase and protein-tyrosine phosphatase dephosphorylates PGP to form phosphatidylglycerol (PG). Last, cardiolipin synthase catalyzes the synthesis of cardiolipin by transferring a phosphatidyl group from a second CDP-diacylglycerol to PG. It requires a divalent metal cation cofactor.

Proteins
Glycerol-3-phosphate dehydrogenase [NAD(+)], cytoplasmic (GPD1, Q5EA88); Phosphatidate cytidylyltransferase 2 (CDS2, A0JNC1); CDP-diacylglycerol--glycerol-3-phosphate 3-phosphatidyltransferase, mitochondrial (PGS1, Q2KJ28)

Metabolites
CDP-DG(i-18:0/i-18:0); Cytidine monophosphate; Cytidine triphosphate; Dihydroxyacetone phosphate; Glycerol 3-phosphate; Isohexadecanoyl-CoA; LysoPA(8:0/0:0); NAD; NADH; Octanoyl-CoA; PA(8:0/i-16:0); PG(16:0/16:0)

Reactions among these elements
1. Dihydroxyacetone phosphate + NADH => Glycerol 3-phosphate + NAD; catalyst: Glycerol-3-phosphate dehydrogenase [NAD(+)], cytoplasmic (GPD1)
2. Octanoyl-CoA + Glycerol 3-phosphate => Coenzyme A + LysoPA(8:0/0:0); catalyst: Glycerol-3-phosphate acyltransferase (GNPAT)
3. LysoPA(8:0/0:0) + Isohexadecanoyl-CoA => Coenzyme A + PA(8:0/i-16:0); catalyst: 1-Acyl-sn-glycerol-3-phosphate acyltransferase epsilon

References
PMID 16305752, PMID 16276094, PMID 19393038